Organism: Escherichia coli
Category: Metabolic

Summary
Phospholipids are membrane components in E. coli. The major phospholipids of E. coli are phosphatidylethanolamine, phosphatidylglycerol and cardiolipin. All phospholipids contain sn-glycerol-3-phosphate esterified with fatty acids at the sn-1 and sn-2 positions. The reaction starts from a glycerone phosphate (dihydroxyacetone phosphate) produced in glycolysis. The glycerone phosphate is transformed to a sn-glycerol 3-phosphate (glycerol 3 phosphate) by NADPH driven glycerol-3-phosphate dehydrogenase. Sn-glycerol 3-phosphate is transformed to a 1-acyl-sn-glycerol 3-phosphate(1-oleyl-2-lyso-phosphatidate , 1-palmitoylglycerol 3-phosphate , 1-stearoyl-sn-glycerol 3-phosphate). This can be achieve by a sn-glycerol-3-phosphate 1-0-acyltransferase that interacts either with a long-chain acyl-CoA or with an acyl-[acp]. The 1-acyl-sn-glycerol 3-phosphate is transformed into a 1,2-diacyl-sn-glycerol 3-phosphate through a 1-acylglycerol-3-phosphate O-acyltransferase. This compound is then converted into a CPD-diacylglycerol through a CTP (phosphatidate cytididyltransferase. CPD-diacylglycerol can be transformed either to a L-1-phosphatidylserine or a L-1-phosphatidylglycerol-phosphate through a phosphatidylserine synthase or a phosphatidylglycerophosphate synthase respectively. The L-1-phosphatidylserine transforms into L-1-phosphatidylethanolamine through a phosphatidylserine decarboxylase, o the other hand L-1-phosphatidylglycerol-phosphate gets transformed into a L-1-phosphatidyl-glycerol through a phosphatidylglycerophosphatase. These 2 products combines produce a cardiolipin and a ethanolamine. The L-1 phosphatidyl-glycerol can also interact with cardiolipin synthase resulting in a glycerol and a cardiolipin.

Reactions among these elements
1. Dihydroxyacetone phosphate + Hydrogen Ion + NADPH => NADP + Glycerol 3-phosphate; enzyme: glycerol-3-phosphate dehydrogenase (aerobic) (gpsA)
2. CDP-DG(14:1(11Z)/14:1(11Z)) + Glycerol 3-phosphate => PGP(14:1(11Z)/14:1(11Z)) + Hydrogen Ion + Cytidine monophosphate; enzyme: CDP-diacylglycerol--glycerol-3-phosphate 3-phosphatidyltransferase

Proteins
Glycerol-3-phosphate dehydrogenase [NAD(P)+] (gpsA, P0A6S7); Glycerol-3-phosphate acyltransferase (plsB, P0A7A7); 1-acyl-sn-glycerol-3-phosphate acyltransferase (plsC, P26647); Phosphatidate cytidylyltransferase (cdsA, P0ABG1); CDP-diacylglycerol--serine O-phosphatidyltransferase (pssA, P23830); Phosphatidylserine decarboxylase proenzyme (psd, P0A8K1); CDP-diacylglycerol--glycerol-3-phosphate 3-phosphatidyltransferase (pgsA, P0ABF8); Phosphatidylglycerophosphatase B (pgpB, P0A924); Phosphatidylglycerophosphatase A (pgpA, P18200); Cardiolipin synthase C (clsC, P75919)

Metabolites
Carbon dioxide; CDP-DG(14:1(11Z)/14:1(11Z)); Coenzyme A; Cytidine monophosphate; Cytidine triphosphate; DG(14:1(11Z)/14:1(11Z)/0:0); Dihydroxyacetone phosphate; Ethanolamine; Glycerol 3-phosphate; Hydrogen Ion; L-Serine; LysoPA(14:1(11Z)/0:0); NADP; NADPH; PE(14:1(11Z)/14:1(11Z)); PG(14:1(11Z)/14:1(11Z)); PGP(14:1(11Z)/14:1(11Z)); Phosphate; PS(14:1(11Z)/14:1(11Z)); Pyrophosphate; Water

References
PMID 26443744

Pathway: Phospholipid Biosynthesis CL(14:1(11Z)/14:1(11Z)/18:0/22:1(11Z)) (PW758698)